HOT1A3_ProkkaAnnotation_nogap_model_SEED_model (wosnat/HOT1A3-model): anhydromuropeptides recycling II
Organism: an organism or community that the file does not name
4 reactions and 8 genes.
The model file names no subsystems; reactions are grouped by the subsystem or pathway that their identifiers have in BiGG, VMH, KEGG or MetaCyc, so a group may be only a fragment of its pathway.

1. murein hydrolase (rxn26147_c0), EC 3.5.1.28
   H2O + GlcNAc-1,6-anhMurNAc-L-Ala-gamma-D-Glu-DAP-D-Ala <-> N-acetyl-beta-D-glucosamine(anhydrous)-N-acetylmuramate + L-Ala-gamma-D-Glu-DAP-D-Ala  (cytosol_0)
   Genes: ACZ81_RS18315 or ACZ81_RS14670

2. RXN0-5226 (rxn26149_c0), EC 3.2.1.52
   H2O + N-acetyl-beta-D-glucosamine(anhydrous)-N-acetylmuramate -> N-Acetyl-beta-D-glucosamine + (2R)-2-{[(1R,2S,3R,4R,5R)-4-acetamido-2-hydroxy-6,8-dioxabicyclo[3.2.1]oct-3-yl]oxy}propanoate  (cytosol_0)
   Genes: ACZ81_RS08140 or ACZ81_RS02405 or ACZ81_RS14495 or ACZ81_RS18565

3. ATP 1 6 anhydro N acetylmuramate 6 phosphotransferase (rxn16484_c0), EC 2.7.1.170
   H2O + ATP + (2R)-2-{[(1R,2S,3R,4R,5R)-4-acetamido-2-hydroxy-6,8-dioxabicyclo[3.2.1]oct-3-yl]oxy}propanoate <-> ADP + H+ + 2-acetamido-3-O-[(1R)-1-carboxylatoethyl]-2-deoxy-6-O-phosphonato-beta-D-glucopyranose  (cytosol_0)
   Genes: ACZ81_RS15415

4. rxn41830_c0, EC 6.3.2.45
   ATP + UDP-MurNAc + L-Ala-D-Glu-meso-A2pm <-> ADP + Phosphate + H+ + UDP-N-acetylmuramoyl-L-alanyl-D-gamma-glutamyl-meso-2-6-diaminopimelate  (cytosol_0)
   Genes: ACZ81_RS00885